A KEGG organism pathway
Organism: Atribacter laminatus (Prokaryotes > Bacteria > Atribacterota > Atribacter) (part 2 of 2)
The steps and any description are KEGG's general ones. This genome's genes are matched to them by orthology.

[Further reactions]
Glycerone phosphate <=> sn-Glycerol 1-phosphate. sn-Glycerol 1-phosphate + NAD+ <=> Glycerone phosphate + NADH + H+ (R05679, EC 1.1.1.261). Catalysed by glycerol-1-phosphate dehydrogenase [NAD(P)+]: egsA (RT761_01532).
Heptaprenylglycerol <=> Diacetylheptaprenylglycerol. Heptaprenylglycerol + 2 Acetyl-CoA <=> Diacetylheptaprenylglycerol + 2 CoA (R12701, EC 2.3.1.-). Catalysed by heptaprenylglycerol acetyltransferase: lacA (RT761_02023).
Glycerone phosphate <=> sn-Glycerol 1-phosphate. sn-Glycerol 1-phosphate + NADP+ <=> Glycerone phosphate + NADPH + H+ (R05680, EC 1.1.1.261). Catalysed by glycerol-1-phosphate dehydrogenase [NAD(P)+]: egsA.
Pyruvate <=> Phosphoenolpyruvate. ATP + Pyruvate <=> ADP + Phosphoenolpyruvate (R00200, EC 2.7.1.40). Catalysed by pyruvate kinase: pyk (RT761_02007).
Pyruvate <=> Acetyl-CoA. Pyruvate + CoA + NAD+ <=> Acetyl-CoA + CO2 + NADH + H+ (R00209, EC 1.2.1.104). Catalysed by dihydrolipoyl dehydrogenase: lpd; pyruvate dehydrogenase E2 component (dihydrolipoyllysine-residue acetyltransferase): pdhC (RT761_00569).
Pyruvate <=> Acetyl-CoA. 2 Reduced ferredoxin + Acetyl-CoA + CO2 + 2 H+ <=> 2 Oxidized ferredoxin + Pyruvate + CoA (R01196, EC 1.2.7.1, 1.2.7.11). Catalysed by 2-oxoglutarate/2-oxoacid ferredoxin oxidoreductase subunit alpha: korA_1 (RT761_01539), korA_2 (RT761_02540); 2-oxoglutarate/2-oxoacid ferredoxin oxidoreductase subunit beta: korB_1 (RT761_01540), korB_2 (RT761_02539); pyruvate-ferredoxin/flavodoxin oxidoreductase: nifJ (RT761_00820).
L-Tyrosine <=> 3-(4-Hydroxyphenyl)pyruvate. L-Tyrosine + 2-Oxoglutarate <=> 3-(4-Hydroxyphenyl)pyruvate + L-Glutamate (R00734, EC 2.6.1.1, 2.6.1.9). Catalysed by aspartate aminotransferase: RT761_00878, aspC; histidinol-phosphate aminotransferase: hisC.
Dimethylallyl diphosphate <=> tRNA containing 6-isopentenyladenosine. Dimethylallyl diphosphate + tRNA adenine <=> Diphosphate + tRNA containing 6-isopentenyladenosine (R01122, EC 2.5.1.75). Catalysed by tRNA dimethylallyltransferase: miaA (RT761_02507).
Dimethylallyl diphosphate <=> 1-Hydroxy-2-methyl-2-butenyl 4-diphosphate. Dimethylallyl diphosphate + 2 Oxidized ferredoxin + H2O <=> 1-Hydroxy-2-methyl-2-butenyl 4-diphosphate + 2 Reduced ferredoxin + 2 H+ (R08210, EC 1.17.7.4). Catalysed by 4-hydroxy-3-methylbut-2-en-1-yl diphosphate reductase: ispH.
(S)-2-Acetolactate <=> (R)-Acetoin. (S)-2-Acetolactate <=> (R)-Acetoin + CO2 (R02948, EC 4.1.1.5). Catalysed by acetolactate decarboxylase: aldB (RT761_02421).
2-Oxoglutarate <=> Succinyl-CoA. 2 Reduced ferredoxin + Succinyl-CoA + CO2 + 2 H+ <=> 2 Oxidized ferredoxin + 2-Oxoglutarate + CoA (R01197, EC 1.2.7.11, 1.2.7.3). Catalysed by 2-oxoglutarate/2-oxoacid ferredoxin oxidoreductase subunit alpha: korA_1, korA_2; 2-oxoglutarate/2-oxoacid ferredoxin oxidoreductase subunit beta: korB_1, korB_2; 2-oxoglutarate ferredoxin oxidoreductase subunit delta: cutD (RT761_02541); 2-oxoglutarate ferredoxin oxidoreductase subunit gamma: porC (RT761_02538).
2-Oxoglutarate <=> Succinyl-CoA. 2-Oxoglutarate + CoA + NAD+ <=> Succinyl-CoA + CO2 + NADH + H+ (R08549, EC 1.2.1.105). Catalysed by dihydrolipoyl dehydrogenase: lpd.
L-Glutamate <=> 2-Oxoglutarate. 2 L-Glutamate + NADP+ <=> L-Glutamine + 2-Oxoglutarate + NADPH + H+ (R00114, EC 1.4.1.13). Catalysed by glutamate synthase (NADPH) small chain: gltD (RT761_00432).
L-Glutamate <=> L-Glutamyl 5-phosphate. ATP + L-Glutamate <=> ADP + L-Glutamyl 5-phosphate (R00239, EC 2.7.2.11). Catalysed by glutamate 5-kinase: proB (RT761_02724).
L-Glutamate <=> N-Acetyl-L-glutamate. Acetyl-CoA + L-Glutamate <=> CoA + N-Acetyl-L-glutamate (R00259, EC 2.3.1.1). Catalysed by glutamate N-acetyltransferase / amino-acid N-acetyltransferase: argJ (RT761_01487).
N-Acetyl-L-glutamate <=> N-Acetyl-L-glutamate 5-phosphate. ATP + N-Acetyl-L-glutamate <=> ADP + N-Acetyl-L-glutamate 5-phosphate (R02649, EC 2.7.2.8). Catalysed by acetylglutamate kinase: argB (RT761_01488).
Uroporphyrinogen I <=> Coproporphyrinogen I. Uroporphyrinogen I <=> Coproporphyrinogen I + 4 CO2 (R04972, EC 4.1.1.37). Catalysed by uroporphyrinogen decarboxylase: RT761_00323, hemE_3, RT761_01232, hemE_8, hemE_9, RT761_02039.
3-Phospho-D-glycerate <=> 3-Phospho-D-glyceroyl phosphate. ATP + 3-Phospho-D-glycerate <=> ADP + 3-Phospho-D-glyceroyl phosphate (R01512, EC 2.7.2.3). Catalysed by phosphoglycerate kinase: pgk (RT761_02583).
3-Phospho-D-glycerate <=> 3-Phosphonooxypyruvate. 3-Phospho-D-glycerate + NAD+ <=> 3-Phosphonooxypyruvate + NADH + H+ (R01513, EC 1.1.1.95). Catalysed by D-3-phosphoglycerate dehydrogenase / 2-oxoglutarate reductase: RT761_00304, RT761_01159.
2-(2'-Methylthio)ethylmalic acid <=> 3-(2'-Methylthio)ethylmalic acid (R08620, EC 4.2.1.170). Catalysed by 3-isopropylmalate/(R)-2-methylmalate dehydratase large subunit: dmdA_1, dmdA_2.
2-Oxo-5-methylthiopentanoic acid <=> Homomethionine. 2-Oxo-5-methylthiopentanoic acid + L-Amino acid <=> Homomethionine + 2-Oxo acid (R08622, EC 2.6.1.-). Catalysed by branched-chain amino acid aminotransferase: ilvE.
D-Glycerate <=> 2-Phospho-D-glycerate. D-Glycerate + ATP <=> 2-Phospho-D-glycerate + ADP (R08572, EC 2.7.1.165). Catalysed by glycerate 2-kinase: garK (RT761_01116).
2-Phospho-D-glycerate <=> Phosphoenolpyruvate. 2-Phospho-D-glycerate <=> Phosphoenolpyruvate + H2O (R00658, EC 4.2.1.11). Catalysed by enolase 1/2/3: eno (RT761_00454).
2-Phospho-D-glycerate <=> 3-Phospho-D-glycerate (R01518, EC 5.4.2.11). Catalysed by 2,3-bisphosphoglycerate-dependent phosphoglycerate mutase: gpmA (RT761_01243).
Ammonia <=> L-Glutamine. L-Glutamine + H2O <=> L-Glutamate + Ammonia (R00256, EC 3.5.1.2, 6.3.5.5). Catalysed by carbamoyl-phosphate synthase large subunit: carB; carbamoyl-phosphate synthase small subunit: carA; phosphoribosylformylglycinamidine synthase subunit PurQ / glutaminase: purQ (RT761_02181).
L-Proline <=> (S)-1-Pyrroline-5-carboxylate. L-Proline + NAD+ <=> (S)-1-Pyrroline-5-carboxylate + NADH + H+ (R01248, EC 1.5.1.2). Catalysed by pyrroline-5-carboxylate reductase: proC (RT761_00109).
L-Proline <=> (S)-1-Pyrroline-5-carboxylate. L-Proline + NADP+ <=> (S)-1-Pyrroline-5-carboxylate + NADPH + H+ (R01251, EC 1.5.1.2). Catalysed by pyrroline-5-carboxylate reductase: proC.
ATP + Glycerol <=> ADP + sn-Glycerol 3-phosphate (R00847, EC 2.7.1.30). Catalysed by glycerol kinase: glpK_2 (RT761_00608).
Links Glycerol and Glycerone. Glycerol + NAD+ <=> Glycerone + NADH + H+ (R01034, EC 1.1.1.6). Catalysed by glycerol dehydrogenase: dthD_1 (RT761_00663), dthD_2 (RT761_00667).
Links Triacylglycerol and 1,2-Diacyl-sn-glycerol. Triacylglycerol + H2O <=> 1,2-Diacyl-sn-glycerol + Fatty acid (R02250, EC 3.1.1.3). Catalysed by triacylglycerol lipase: RT761_01196.
Phosphatidate <=> CDP-diacylglycerol. CTP + Phosphatidate <=> Diphosphate + CDP-diacylglycerol (R01799, EC 2.7.7.41). Catalysed by phosphatidate cytidylyltransferase: cdsA (RT761_02515).
Phosphatidate <=> 1-Acyl-sn-glycerol 3-phosphate. Phosphatidate + CoA <=> 1-Acyl-sn-glycerol 3-phosphate + Acyl-CoA (R02241, EC 2.3.1.51). Catalysed by 1-acyl-sn-glycerol-3-phosphate acyltransferase: plsC (RT761_02633).
L-Glutamate 5-semialdehyde <=> L-Glutamyl 5-phosphate. L-Glutamate 5-semialdehyde + Orthophosphate + NADP+ <=> L-Glutamyl 5-phosphate + NADPH + H+ (R03313, EC 1.2.1.41). Catalysed by glutamate-5-semialdehyde dehydrogenase: proA (RT761_02723).
N-Acetyl-L-glutamate 5-semialdehyde <=> N-Acetyl-L-glutamate 5-phosphate. N-Acetyl-L-glutamate 5-semialdehyde + Orthophosphate + NADP+ <=> N-Acetyl-L-glutamate 5-phosphate + NADPH + H+ (R03443, EC 1.2.1.38). Catalysed by N-acetyl-gamma-glutamyl-phosphate reductase: argC (RT761_01486).
L-Ornithine <=> Putrescine. L-Ornithine <=> Putrescine + CO2 (R00670, EC 4.1.1.17). Catalysed by ornithine decarboxylase: ldc (RT761_00377).
S-Adenosylmethioninamine + Putrescine <=> Spermidine. S-Adenosylmethioninamine + Putrescine <=> 5'-Methylthioadenosine + Spermidine (R01920, EC 2.5.1.16). Catalysed by spermidine synthase: speE (RT761_02026).
sn-Glycerol 3-phosphate <=> Glycerone phosphate. sn-Glycerol 3-phosphate + FAD <=> Glycerone phosphate + FADH2 (R00848, EC 1.1.5.3). Catalysed by glycerol-3-phosphate dehydrogenase: hcnC (RT761_00678).
sn-Glycerol 3-phosphate <=> 1-Acyl-sn-glycerol 3-phosphate. Acyl phosphate + sn-Glycerol 3-phosphate <=> 1-Acyl-sn-glycerol 3-phosphate + Orthophosphate (R12241, EC 2.3.1.275). Catalysed by acyl phosphate:glycerol-3-phosphate acyltransferase: plsY (RT761_01512).
D-Ribulose 5-phosphate <=> D-Xylulose 5-phosphate (R01529, EC 5.1.3.1). Catalysed by ribulose-phosphate 3-epimerase: rpe_1 (RT761_00094), rpe_2 (RT761_01991).
D-Fructose 6-phosphate <=> D-Fructose 1,6-bisphosphate. ATP + D-Fructose 6-phosphate <=> ADP + D-Fructose 1,6-bisphosphate (R00756, EC 2.7.1.11). Catalysed by 6-phosphofructokinase 2: pfkB (RT761_01186); ATP-dependent phosphofructokinase / diphosphate-dependent phosphofructokinase: pfp (RT761_01271), pfkA2 (RT761_01329).
D-Fructose 1,6-bisphosphate <=> Glycerone phosphate + D-Glyceraldehyde 3-phosphate (R01068, EC 4.1.2.13). Catalysed by fructose-bisphosphate aldolase, class II: fba_1 (RT761_00001), fbaA (RT761_00259), gatY (RT761_00876), fba_3 (RT761_02428); fructose-bisphosphate aldolase, class I: lsrF (RT761_00859).
D-Glyceraldehyde 3-phosphate <=> Glycerone phosphate (R01015, EC 5.3.1.1). Catalysed by triosephosphate isomerase (TIM): pgk_tpi (RT761_00621), tpiA (RT761_02468).
D-Glyceraldehyde 3-phosphate <=> 3-Phospho-D-glyceroyl phosphate. D-Glyceraldehyde 3-phosphate + Orthophosphate + NAD+ <=> 3-Phospho-D-glyceroyl phosphate + NADH + H+ (R01061, EC 1.2.1.12). Catalysed by glyceraldehyde 3-phosphate dehydrogenase (phosphorylating): gap (RT761_02467).
D-Glyceraldehyde 3-phosphate + D-Fructose 6-phosphate <=> D-Erythrose 4-phosphate + D-Xylulose 5-phosphate. D-Fructose 6-phosphate + D-Glyceraldehyde 3-phosphate <=> D-Erythrose 4-phosphate + D-Xylulose 5-phosphate (R01067, EC 2.2.1.1). Catalysed by transketolase: tkt (RT761_01699).
D-Glyceraldehyde 3-phosphate + Sedoheptulose 7-phosphate <=> D-Xylulose 5-phosphate + D-Ribose 5-phosphate. Sedoheptulose 7-phosphate + D-Glyceraldehyde 3-phosphate <=> D-Ribose 5-phosphate + D-Xylulose 5-phosphate (R01641, EC 2.2.1.1). Catalysed by transketolase: tkt.
D-Ribose 5-phosphate <=> 5-Phospho-alpha-D-ribose 1-diphosphate. ATP + D-Ribose 5-phosphate <=> AMP + 5-Phospho-alpha-D-ribose 1-diphosphate (R01049, EC 2.7.6.1). Catalysed by ribose-phosphate pyrophosphokinase: prs (RT761_00462).
D-Ribose 5-phosphate <=> D-Ribulose 5-phosphate (R01056, EC 5.3.1.6). Catalysed by ribose 5-phosphate isomerase B: ywlF_1 (RT761_00617), ywlF_2 (RT761_00651), ywlF_3 (RT761_02074).
D-Glyceraldehyde 3-phosphate + Sedoheptulose 7-phosphate <=> D-Erythrose 4-phosphate + D-Fructose 6-phosphate. Sedoheptulose 7-phosphate + D-Glyceraldehyde 3-phosphate <=> D-Erythrose 4-phosphate + D-Fructose 6-phosphate (R08575, EC 2.2.1.2). Catalysed by transaldolase: tal (RT761_01323).
D-Fructose 6-phosphate <=> D-Fructose 1,6-bisphosphate. Diphosphate + D-Fructose 6-phosphate <=> Orthophosphate + D-Fructose 1,6-bisphosphate (R00764, EC 2.7.1.90). Catalysed by ATP-dependent phosphofructokinase / diphosphate-dependent phosphofructokinase: pfp, pfkA2.
2-Oxoadipate <=> Glutaryl-CoA. 2-Oxoadipate + CoA + NAD+ <=> Glutaryl-CoA + CO2 + NADH + H+ (R01933, EC 1.2.1.-). Catalysed by dihydrolipoyl dehydrogenase: lpd.
Indole <=> L-Tryptophan. L-Serine + Indole <=> L-Tryptophan + H2O (R00674, EC 4.2.1.20). Catalysed by tryptophan synthase alpha chain: trpA; tryptophan synthase beta chain: trpB_3; tryptophan synthase beta chain: trpB_1, trpB_2.
S-Adenosyl-L-methionine <=> S-Adenosylmethioninamine. S-Adenosyl-L-methionine + H+ <=> S-Adenosylmethioninamine + CO2 (R00178, EC 4.1.1.50). Catalysed by S-adenosylmethionine decarboxylase: speH_1 (RT761_02025), speH_2 (RT761_02653).
Isocitrate <=> 2-Oxoglutarate. Isocitrate + NAD+ <=> 2-Oxoglutarate + CO2 + NADH + H+ (R00709, EC 1.1.1.41). Catalysed by isocitrate dehydrogenase (NAD+): icd (RT761_00382).
(S)-Malate <=> Fumarate. (S)-Malate <=> Fumarate + H2O (R01082, EC 4.2.1.2). Catalysed by fumarate hydratase subunit alpha: ttdA (RT761_00364); fumarate hydratase subunit beta: fumA (RT761_00363).
D-Glucose 1-phosphate <=> alpha-D-Glucose 6-phosphate (R00959, EC 5.4.2.2). Catalysed by phosphomannomutase / phosphoglucomutase: algC, glmM.
alpha-D-Glucose 6-phosphate <=> beta-D-Glucose 6-phosphate (R02739, EC 5.3.1.9). Catalysed by glucose-6-phosphate isomerase: pgi (RT761_01227); glucose-6-phosphate isomerase, archaeal: pgiA_1 (RT761_00278).
beta-D-Glucose 6-phosphate <=> D-Glucono-1,5-lactone 6-phosphate. beta-D-Glucose 6-phosphate + NADP+ <=> D-Glucono-1,5-lactone 6-phosphate + NADPH + H+ (R02736, EC 1.1.1.363, 1.1.1.49). Catalysed by glucose-6-phosphate 1-dehydrogenase: zwf (RT761_00712).
6-Phospho-D-gluconate <=> D-Ribulose 5-phosphate. 6-Phospho-D-gluconate + NADP+ <=> D-Ribulose 5-phosphate + CO2 + NADPH + H+ (R01528, EC 1.1.1.44). Catalysed by 6-phosphogluconate dehydrogenase: gnd (RT761_01183).
6-Phospho-D-gluconate <=> D-Ribulose 5-phosphate. 6-Phospho-D-gluconate + NAD+ <=> D-Ribulose 5-phosphate + CO2 + NADH + H+ (R10221, EC 1.1.1.343). Catalysed by 6-phosphogluconate dehydrogenase: gnd.
beta-D-Glucose 6-phosphate <=> D-Glucono-1,5-lactone 6-phosphate. beta-D-Glucose 6-phosphate + NAD+ <=> D-Glucono-1,5-lactone 6-phosphate + NADH + H+ (R10907, EC 1.1.1.363). Catalysed by glucose-6-phosphate 1-dehydrogenase: zwf.
alpha-D-Glucose 6-phosphate <=> beta-D-Fructose 6-phosphate (R02740, EC 5.3.1.9). Catalysed by glucose-6-phosphate isomerase: pgi; glucose-6-phosphate isomerase, archaeal: pgiA_1.
alpha-D-Glucose 6-phosphate <=> D-Fructose 6-phosphate (R13199, EC 5.3.1.9). Catalysed by glucose-6-phosphate isomerase: pgi; glucose-6-phosphate isomerase, archaeal: pgiA_1.
D-Glucose 1-phosphate <=> D-Glucose 6-phosphate (R08639, EC 5.4.2.2). Catalysed by phosphomannomutase / phosphoglucomutase: algC, glmM.
D-Glucose 6-phosphate <=> D-Glucose. ATP + D-Glucose <=> ADP + D-Glucose 6-phosphate (R00299, EC 2.7.1.2). Catalysed by glucokinase: glkA (RT761_00995), nagC_9 (RT761_02133).
D-Gluconic acid <=> 6-Phospho-D-gluconate. ATP + D-Gluconic acid <=> ADP + 6-Phospho-D-gluconate (R01737, EC 2.7.1.12). Catalysed by gluconokinase: xylB_13 (RT761_01182).
D-Glucose <=> D-Glucono-1,5-lactone. D-Glucose + Ubiquinone <=> D-Glucono-1,5-lactone + Ubiquinol (R06620, EC 1.1.5.2). Catalysed by quinoprotein glucose dehydrogenase: yliI (RT761_02365).
D-Glucose 6-phosphate <=> D-Fructose 6-phosphate (R00771, EC 5.3.1.9). Catalysed by glucose-6-phosphate isomerase: pgi; glucose-6-phosphate isomerase, archaeal: pgiA_1.
1D-myo-Inositol 3-phosphate <=> myo-Inositol. 1D-myo-Inositol 3-phosphate + H2O <=> myo-Inositol + Orthophosphate (R01187, EC 3.1.3.25). Catalysed by myo-inositol-1(or 4)-monophosphatase: suhB_1 (RT761_01330), suhB_2 (RT761_02349).
myo-Inositol <=> 2,4,6/3,5-Pentahydroxycyclohexanone. myo-Inositol + NAD+ <=> 2,4,6/3,5-Pentahydroxycyclohexanone + NADH + H+ (R01183, EC 1.1.1.18). Catalysed by myo-inositol 2-dehydrogenase / D-chiro-inositol 1-dehydrogenase: iolX_1 (RT761_00280).
Starch <=> D-Glucose 1-phosphate. Starch + Orthophosphate <=> Amylose + D-Glucose 1-phosphate (R02111, EC 2.4.1.1). Catalysed by glycogen phosphorylase: glgP (RT761_00436); 4-alpha-glucanotransferase: malQ (RT761_00324).
L-Threonine <=> Glycine. L-Threonine <=> Glycine + Acetaldehyde (R00751, EC 4.1.2.48). Catalysed by threonine aldolase: ltaE (RT761_01277), ltaA (RT761_02128).
Aminofructose 6-phosphate <=> Iminoerythrose 4-phosphate. Aminofructose 6-phosphate + D-Ribose 5-phosphate <=> Iminoerythrose 4-phosphate + Sedoheptulose 7-phosphate (R06590, EC 2.2.1.1). Catalysed by transketolase: tkt.
AMP <=> ADP. ATP + AMP <=> 2 ADP (R00127, EC 2.7.4.3). Catalysed by adenylate kinase: adk (RT761_02602).
IMP <=> 1-(5'-Phosphoribosyl)-5-formamido-4-imidazolecarboxamide. IMP + H2O <=> 1-(5'-Phosphoribosyl)-5-formamido-4-imidazolecarboxamide (R01127, EC 3.5.4.10). Catalysed by phosphoribosylaminoimidazolecarboxamide formyltransferase / IMP cyclohydrolase: purH (RT761_02580).
IMP <=> Xanthosine 5'-phosphate. IMP + NAD+ + H2O <=> Xanthosine 5'-phosphate + NADH + H+ (R01130, EC 1.1.1.205). Catalysed by IMP dehydrogenase: RT761_02449.
Xanthosine 5'-phosphate <=> Xanthine. Xanthosine 5'-phosphate + Diphosphate <=> Xanthine + 5-Phospho-alpha-D-ribose 1-diphosphate (R02142, EC 2.4.2.8). Catalysed by hypoxanthine phosphoribosyltransferase: hpt_1 (RT761_01997), hpt_2 (RT761_02774).
Xanthosine 5'-phosphate <=> Xanthosine. Xanthosine 5'-phosphate + H2O <=> Xanthosine + Orthophosphate (R02719, EC 3.1.3.5). Catalysed by 5'/3'-nucleotidase: surE (RT761_02642); 5'-nucleotidase / UDP-sugar diphosphatase: RT761_01126.
Xanthosine <=> Xanthine. Xanthosine + Orthophosphate <=> Xanthine + alpha-D-Ribose 1-phosphate (R02297, EC 2.4.2.1). Catalysed by purine-nucleoside phosphorylase: punA (RT761_01571).
L-Asparagine <=> L-Aspartate. L-Asparagine + H2O <=> L-Aspartate + Ammonia (R00485, EC 3.5.1.1). Catalysed by L-asparaginase / beta-aspartyl-peptidase: iaaA (RT761_01494).
L-Asparagine <=> L-Aspartate. ATP + L-Aspartate + L-Glutamine + H2O <=> AMP + Diphosphate + L-Asparagine + L-Glutamate (R00578, EC 6.3.5.4). Catalysed by asparagine synthase (glutamine-hydrolysing): asnB (RT761_00988).
N-Acetylornithine <=> L-Ornithine. N-Acetylornithine + H2O <=> Acetate + L-Ornithine (R00669, EC 3.5.1.16). Catalysed by acetylornithine deacetylase: argE (RT761_00269).
(S)-Lactate <=> Pyruvate. (S)-Lactate + NAD+ <=> Pyruvate + NADH + H+ (R00703, EC 1.1.1.27). Catalysed by L-lactate dehydrogenase: ldh (RT761_01681).
5-Phosphoribosylamine <=> 5-Phospho-alpha-D-ribose 1-diphosphate. 5-Phosphoribosylamine + Diphosphate + L-Glutamate <=> L-Glutamine + 5-Phospho-alpha-D-ribose 1-diphosphate + H2O (R01072, EC 2.4.2.14). Catalysed by amidophosphoribosyltransferase: purF (RT761_02183).
L-Leucine <=> 4-Methyl-2-oxopentanoate. L-Leucine + 2-Oxoglutarate <=> 4-Methyl-2-oxopentanoate + L-Glutamate (R01090, EC 2.6.1.42). Catalysed by branched-chain amino acid aminotransferase: ilvE.
beta-D-Glucose <=> beta-D-Glucose 6-phosphate. ATP + beta-D-Glucose <=> ADP + beta-D-Glucose 6-phosphate (R01600, EC 2.7.1.2). Catalysed by glucokinase: glkA, nagC_9.
Apo-[acyl-carrier protein] <=> Acyl-carrier protein. CoA + Apo-[acyl-carrier protein] <=> Adenosine 3',5'-bisphosphate + Acyl-carrier protein (R01625, EC 2.7.8.7). Catalysed by holo-[acyl-carrier protein] synthase: acpS (RT761_02440).
alpha-D-Glucose <=> alpha-D-Glucose 6-phosphate. ATP + alpha-D-Glucose <=> ADP + alpha-D-Glucose 6-phosphate (R01786, EC 2.7.1.2). Catalysed by glucokinase: glkA, nagC_9.
N-Acetylornithine <=> N-Acetyl-L-glutamate 5-semialdehyde. N-Acetylornithine + 2-Oxoglutarate <=> N-Acetyl-L-glutamate 5-semialdehyde + L-Glutamate (R02283, EC 2.6.1.11). Catalysed by acetylornithine/N-succinyldiaminopimelate aminotransferase: argD (RT761_01489).
Prunasin <=> Mandelonitrile. Prunasin + H2O <=> Mandelonitrile + D-Glucose (R02558, EC 3.2.1.21). Catalysed by beta-glucosidase: bglA.
Prunasin <=> Amygdalin. Prunasin + D-Glucose <=> Amygdalin + H2O (R02985, EC 3.2.1.21). Catalysed by beta-glucosidase: bglA.
5-Phosphoribosylamine <=> 5'-Phosphoribosylglycinamide. ATP + 5-Phosphoribosylamine + Glycine <=> ADP + Orthophosphate + 5'-Phosphoribosylglycinamide (R04144, EC 6.3.4.13). Catalysed by phosphoribosylamine---glycine ligase: purD (RT761_01546).
5'-Phosphoribosylglycinamide <=> 5'-Phosphoribosyl-N-formylglycinamide. 10-Formyltetrahydrofolate + 5'-Phosphoribosylglycinamide <=> Tetrahydrofolate + 5'-Phosphoribosyl-N-formylglycinamide (R04325, EC 2.1.2.2). Catalysed by phosphoribosylglycinamide formyltransferase 1: purN (RT761_01545).
5'-Phosphoribosyl-N-formylglycinamide <=> 2-(Formamido)-N1-(5'-phosphoribosyl)acetamidine. ATP + 5'-Phosphoribosyl-N-formylglycinamide + L-Glutamine + H2O <=> ADP + Orthophosphate + 2-(Formamido)-N1-(5'-phosphoribosyl)acetamidine + L-Glutamate (R04463, EC 6.3.5.3). Catalysed by phosphoribosylformylglycinamidine synthase subunit PurS: purS (RT761_02180); phosphoribosylformylglycinamidine synthase subunit PurQ / glutaminase: purQ; phosphoribosylformylglycinamidine synthase subunit PurL: purL (RT761_02182).
2-(Formamido)-N1-(5'-phosphoribosyl)acetamidine <=> Aminoimidazole ribotide. ATP + 2-(Formamido)-N1-(5'-phosphoribosyl)acetamidine <=> ADP + Orthophosphate + Aminoimidazole ribotide (R04208, EC 6.3.3.1). Catalysed by phosphoribosylformylglycinamidine cyclo-ligase: purM (RT761_01544).
5-Carboxyamino-1-(5-phospho-D-ribosyl)imidazole <=> 1-(5-Phospho-D-ribosyl)-5-amino-4-imidazolecarboxylate (R07405, EC 5.4.99.18). Catalysed by 5-(carboxyamino)imidazole ribonucleotide mutase: purE_1 (RT761_01547).
1-(5-Phospho-D-ribosyl)-5-amino-4-imidazolecarboxylate <=> 1-(5'-Phosphoribosyl)-5-amino-4-(N-succinocarboxamide)-imidazole. ATP + 1-(5-Phospho-D-ribosyl)-5-amino-4-imidazolecarboxylate + L-Aspartate <=> ADP + Orthophosphate + 1-(5'-Phosphoribosyl)-5-amino-4-(N-succinocarboxamide)-imidazole (R04591, EC 6.3.2.6). Catalysed by phosphoribosylaminoimidazole-succinocarboxamide synthase: purC (RT761_02030).
1-(5'-Phosphoribosyl)-5-amino-4-(N-succinocarboxamide)-imidazole <=> 1-(5'-Phosphoribosyl)-5-amino-4-imidazolecarboxamide. 1-(5'-Phosphoribosyl)-5-amino-4-(N-succinocarboxamide)-imidazole <=> Fumarate + 1-(5'-Phosphoribosyl)-5-amino-4-imidazolecarboxamide (R04559, EC 4.3.2.2). Catalysed by adenylosuccinate lyase: purB (RT761_01543).
1-(5'-Phosphoribosyl)-5-amino-4-imidazolecarboxamide <=> 1-(5'-Phosphoribosyl)-5-formamido-4-imidazolecarboxamide. 10-Formyltetrahydrofolate + 1-(5'-Phosphoribosyl)-5-amino-4-imidazolecarboxamide <=> Tetrahydrofolate + 1-(5'-Phosphoribosyl)-5-formamido-4-imidazolecarboxamide (R04560, EC 2.1.2.3). Catalysed by phosphoribosylaminoimidazolecarboxamide formyltransferase / IMP cyclohydrolase: purH.
UDP-glucose <=> D-Glucose 1-phosphate. UTP + D-Glucose 1-phosphate <=> Diphosphate + UDP-glucose (R00289, EC 2.7.7.9). Catalysed by UTP--glucose-1-phosphate uridylyltransferase: gtaB (RT761_00490).
D-Fructose <=> D-Fructose 6-phosphate. ATP + D-Fructose <=> ADP + D-Fructose 6-phosphate (R00760, EC 2.7.1.4). Catalysed by fructokinase: scrK (RT761_00567).
UDP-glucose <=> alpha,alpha'-Trehalose 6-phosphate. UDP-glucose + alpha-D-Glucose 6-phosphate <=> UDP + alpha,alpha'-Trehalose 6-phosphate (R02737, EC 2.4.1.15). Catalysed by trehalose 6-phosphate synthase/phosphatase: otsA (RT761_01716).
alpha,alpha'-Trehalose 6-phosphate <=> alpha,alpha-Trehalose. alpha,alpha'-Trehalose 6-phosphate + H2O <=> alpha,alpha-Trehalose + Orthophosphate (R02778, EC 3.1.3.12). Catalysed by trehalose 6-phosphate synthase/phosphatase: otsA.
(S)-3-Methyl-2-oxopentanoic acid + Enzyme N6-(lipoyl)lysine <=> [Dihydrolipoyllysine-residue (2-methylpropanoyl)transferase] S-(2-methylbutanoyl)dihydrolipoyllysine + CO2 (R04225, EC 1.2.4.4). Catalysed by 2-oxoisovalerate dehydrogenase E1 component: acoA_2 (RT761_00577).
Enzyme N6-(dihydrolipoyl)lysine + NAD+ <=> Enzyme N6-(lipoyl)lysine + NADH + H+ (R07618, EC 1.8.1.4). Catalysed by dihydrolipoyl dehydrogenase: lpd.

[Other genes on the map]
ppdK (RT761_01605): Pyruvate, phosphate dikinase [K01006; EC 2.7.9.1]
plsX (RT761_00086): Phosphate acyltransferase [K03621; EC 2.3.1.274]

This pathway is Biosynthesis of secondary metabolites - Atribacter laminatus.
KEGG pathway alam01110

[Modules complete in this genome]
Lysine biosynthesis, DAP aminotransferase pathway, aspartate => lysine (M00527)
Valine/isoleucine biosynthesis, pyruvate => valine / 2-oxobutanoate => isoleucine (M00019)
Cysteine biosynthesis, serine => cysteine (M00021)
Histidine biosynthesis, PRPP => histidine (M00026)
Threonine biosynthesis, aspartate => homoserine => threonine (M00018)
Leucine biosynthesis, 2-oxoisovalerate => 2-oxoisocaproate (M00432)
